Glutathione metabolism in Gardnerella vaginalis
Subsystem of 2702.95 (emmamglass/bacterialvaginosis_interactions), a genome-scale metabolic model of Gardnerella vaginalis. It holds 4 reactions and 3 genes.
The model file names no subsystems; reactions are grouped by the subsystem or pathway that their identifiers have in BiGG, VMH, KEGG or MetaCyc, so a group may be only a fragment of its pathway.
Gene identifiers with a prefix, such as btp:D805_0471, appear to be sequence matches in KEGG and can belong to other species.

- R-S-Cysteinylglycine + H2O ⇌ R-S-Alanine + Glycine in the cytosol. Cytosol Aminopeptidase (EC 3.4.11.1, 3.4.11.2, 3.4.11.23), encoded by btp:D805_0471.
- Cys-Gly + H2O ⇌ Glycine + L-Cysteine in the cytosol. L-cysteinylglycine dipeptidase (EC 3.4.11.1, 3.4.11.2, 3.4.11.23), encoded by btp:D805_0471.
- ATP + L-Glutamate + L-Cysteine → gamma-Glutamylcysteine + ADP + Phosphate + H+ in the cytosol. Gamma-Glutamylcysteine Synthetase (EC 6.3.2.2), encoded by bka:AH68_07990.
- NADP + Isocitrate → NADPH + CO2 + 2-Oxoglutarate in the cytosol. Isocitrate Dehydrogenase (Nadp+) (EC 1.1.1.42), encoded by smn:SMA_0653.